# Metabolic pathways - Pseudoclavibacter triregionum (part 4 of 5)
KEGG pathway psev01100
Organism: Pseudoclavibacter triregionum (Prokaryotes > Bacteria > Actinomycetota > Pseudoclavibacter)
Projected from a reference pathway through KEGG orthologs, so not all of it need apply to this organism.

## Further reactions
* 1D-myo-Inositol 3-phosphate <=> myo-Inositol. 1D-myo-Inositol 3-phosphate + H2O <=> myo-Inositol + Orthophosphate (R01187, EC 3.1.3.25). Catalysed by myo-inositol-1(or 4)-monophosphatase: suhB (USB125703_00889).
* L-Arginine <=> Agmatine. L-Arginine <=> Agmatine + CO2 (R00566, EC 4.1.1.19). Catalysed by arginine decarboxylase: cadA_2 (USB125703_01293).
* N4-Acetylaminobutanal <=> 4-Acetamidobutanoate. N4-Acetylaminobutanal + NAD+ + H2O <=> 4-Acetamidobutanoate + NADH + H+ (R05050, EC 1.2.1.3). Catalysed by aldehyde dehydrogenase (NAD+): alkH.
* Dihydrolipoylprotein <=> Lipoylprotein. Dihydrolipoylprotein + NAD+ <=> Lipoylprotein + NADH + H+ (R03815, EC 1.8.1.4). Catalysed by dihydrolipoyl dehydrogenase: lpd.
* alpha-D-Galactose <=> alpha-D-Galactose 1-phosphate. ATP + alpha-D-Galactose <=> ADP + alpha-D-Galactose 1-phosphate (R01092, EC 2.7.1.6). Catalysed by galactokinase: galK (USB125703_00333).
* 1-Acyl-sn-glycerol 3-phosphate <=> Phosphatidate. Phosphatidate + CoA <=> 1-Acyl-sn-glycerol 3-phosphate + Acyl-CoA (R02241, EC 2.3.1.51). Catalysed by 1-acyl-sn-glycerol-3-phosphate acyltransferase: plsC_2 (USB125703_02021).
* 2,5-Dioxopentanoate <=> 2-Oxoglutarate. 2,5-Dioxopentanoate + NADP+ + H2O <=> 2-Oxoglutarate + NADPH + H+ (R00264, EC 1.2.1.3). Catalysed by aldehyde dehydrogenase (NAD+): alkH.
* (S)-1-Pyrroline-5-carboxylate <=> L-Proline. L-Proline + NAD+ <=> (S)-1-Pyrroline-5-carboxylate + NADH + H+ (R01248, EC 1.5.1.2). Catalysed by pyrroline-5-carboxylate reductase: proC.
* Ectoine <=> N(alpha)-Acetyl-L-2,4-diaminobutyrate. Ectoine + H2O <=> N(alpha)-Acetyl-L-2,4-diaminobutyrate (R09800, EC 3.5.4.44). Catalysed by ectoine hydrolase: doeA (USB125703_01939).
* Phosphatidate <=> CDP-diacylglycerol. CTP + Phosphatidate <=> Diphosphate + CDP-diacylglycerol (R01799, EC 2.7.7.41). Catalysed by phosphatidate cytidylyltransferase: cdsA_1 (USB125703_00198), cdsA_2 (USB125703_00204).
* L-Arogenate <=> L-Phenylalanine. L-Arogenate <=> L-Phenylalanine + H2O + CO2 (R00691, EC 4.2.1.51). Catalysed by prephenate dehydratase: pheA.
* Hexadecanoic acid <=> Palmitoyl-CoA. ATP + Hexadecanoic acid + CoA <=> AMP + Palmitoyl-CoA + Diphosphate (R01280, EC 6.2.1.3). Catalysed by long-chain-fatty-acid---CoA ligase: fadD_1 (USB125703_00170), fadD_2 (USB125703_00171), USB125703_02022.
* D-Ribose 5-phosphate <=> 5-Phospho-alpha-D-ribose 1-diphosphate. ATP + D-Ribose 5-phosphate <=> AMP + 5-Phospho-alpha-D-ribose 1-diphosphate (R01049, EC 2.7.6.1). Catalysed by ribose-phosphate pyrophosphokinase: prs (USB125703_01290).
* D-Ribose 5-phosphate + D-Glyceraldehyde 3-phosphate + L-Glutamine <=> Pyridoxal phosphate. D-Ribose 5-phosphate + D-Glyceraldehyde 3-phosphate + L-Glutamine <=> Pyridoxal phosphate + L-Glutamate + 3 H2O + Orthophosphate (R10089, EC 4.3.3.6). Catalysed by pyridoxal 5'-phosphate synthase pdxS subunit: pdxS (USB125703_01758); pyridoxal 5'-phosphate synthase pdxT subunit: pdxT (USB125703_01759).
* 2-Oxoadipate <=> Glutaryl-CoA. 2-Oxoadipate + CoA + NAD+ <=> Glutaryl-CoA + CO2 + NADH + H+ (R01933, EC 1.2.1.-). Catalysed by dihydrolipoyl dehydrogenase: lpd.
* Malonyl-[acyl-carrier protein] + Hexadecanoyl-[acp] <=> 3-Oxostearoyl-[acp]. Hexadecanoyl-[acp] + Malonyl-[acyl-carrier protein] <=> 3-Oxostearoyl-[acp] + Acyl-carrier protein + CO2 (R07762, EC 2.3.1.179). Catalysed by 3-oxoacyl-[acyl-carrier-protein] synthase II: fabF.
* 3-Oxostearoyl-[acp] <=> (3R)-3-Hydroxyoctadecanoyl-[acyl-carrier protein]. 3-Oxostearoyl-[acp] + NADPH + H+ <=> (3R)-3-Hydroxyoctadecanoyl-[acyl-carrier protein] + NADP+ (R07763, EC 1.1.1.100). Catalysed by 3-oxoacyl-[acyl-carrier protein] reductase: fabG1.
* Octanoic acid <=> [Lipoyl-carrier protein E2]-N6-octanoyl-L-lysine. ATP + Octanoic acid + Lipoyl-carrier protein E2 <=> [Lipoyl-carrier protein E2]-N6-octanoyl-L-lysine + AMP + Diphosphate (R12429, EC 6.3.1.20). Catalysed by lipoate---protein ligase: lipM (USB125703_00815).
* Retinol <=> Retinal. Retinol + NAD+ <=> Retinal + NADH + H+ (R02124, EC 1.1.1.1). Catalysed by alcohol dehydrogenase, propanol-preferring: adh_1 (USB125703_00078), adh_3 (USB125703_01830), adh_4 (USB125703_01964).
* CoA <=> Acyl-carrier protein. CoA + Apo-[acyl-carrier protein] <=> Adenosine 3',5'-bisphosphate + Acyl-carrier protein (R01625, EC 2.7.8.7). Catalysed by holo-[acyl-carrier protein] synthase: acpS (USB125703_00380).
* Acetoacetyl-CoA <=> (S)-3-Hydroxybutanoyl-CoA. (S)-3-Hydroxybutanoyl-CoA + NADP+ <=> Acetoacetyl-CoA + NADPH + H+ (R01976, EC 1.1.1.157). Catalysed by 3-hydroxybutyryl-CoA dehydrogenase: hbd_1, hbd_2.
* 3-Oxopropanoate <=> beta-Alanine. beta-Alanine + 2-Oxoglutarate <=> 3-Oxopropanoate + L-Glutamate (R00908, EC 2.6.1.19). Catalysed by 4-aminobutyrate aminotransferase / (S)-3-amino-2-methylpropionate transaminase / 5-aminovalerate transaminase: gabT.
* Propanoyl-CoA <=> Propanoyl phosphate. Propanoyl-CoA + Orthophosphate <=> Propanoyl phosphate + CoA (R00921, EC 2.3.1.8). Catalysed by phosphate acetyltransferase: pta.
* Propanoyl-CoA <=> 2-Methylacetoacetyl-CoA. Propanoyl-CoA + Acetyl-CoA <=> CoA + 2-Methylacetoacetyl-CoA (R00927, EC 2.3.1.16). Catalysed by acetyl-CoA acyltransferase: paaJ.
* Propanoyl-CoA <=> Enzyme N6-(S-propyldihydrolipoyl)lysine. Propanoyl-CoA + Enzyme N6-(dihydrolipoyl)lysine <=> CoA + Enzyme N6-(S-propyldihydrolipoyl)lysine (R10998, EC 2.3.1.168). Catalysed by 2-oxoisovalerate dehydrogenase E2 component (dihydrolipoyl transacylase): pdhC, bkdC.
* Fumarate <=> L-Aspartate. L-Aspartate <=> Fumarate + Ammonia (R00490, EC 4.3.1.1). Catalysed by aspartate ammonia-lyase: aspA (USB125703_01614).
* L-Glutamate <=> L-Glutamine. L-Glutamine + H2O <=> L-Glutamate + Ammonia (R00256, EC 3.5.1.2, 6.3.5.5). Catalysed by carbamoyl-phosphate synthase large subunit: carB; carbamoyl-phosphate synthase small subunit: carA; phosphoribosylformylglycinamidine synthase subunit PurQ / glutaminase: purQ.
* L-Glutamate <=> D-Glutamate (R00260, EC 5.1.1.3). Catalysed by glutamate racemase: murI (USB125703_01504).
* 2-Oxoglutarate <=> L-Glutamate. 2 L-Glutamate + NADP+ <=> L-Glutamine + 2-Oxoglutarate + NADPH + H+ (R00114, EC 1.4.1.13). Catalysed by glutamate synthase (NADPH) large chain: gltB; glutamate synthase (NADPH) small chain: gltD.
* L-Glutamate <=> (S)-1-Pyrroline-5-carboxylate. (S)-1-Pyrroline-5-carboxylate + NAD+ + 2 H2O <=> L-Glutamate + NADH + H+ (R00707, EC 1.2.1.88). Catalysed by RHH-type transcriptional regulator, proline utilization regulon repressor / proline dehydrogenase / delta 1-pyrroline-5-carboxylate dehydrogenase: putA_1, putA_2.
* (4R)-4-Hydroxy-2-oxoglutarate <=> L-erythro-4-Hydroxyglutamate. L-erythro-4-Hydroxyglutamate + 2-Oxoglutarate <=> (4R)-4-Hydroxy-2-oxoglutarate + L-Glutamate (R05052, EC 2.6.1.1). Catalysed by aspartate aminotransferase: USB125703_00906.
* L-erythro-4-Hydroxyglutamate <=> L-1-Pyrroline-3-hydroxy-5-carboxylate. L-1-Pyrroline-3-hydroxy-5-carboxylate + NAD+ + 2 H2O <=> L-erythro-4-Hydroxyglutamate + NADH + H+ (R04444, EC 1.2.1.88). Catalysed by RHH-type transcriptional regulator, proline utilization regulon repressor / proline dehydrogenase / delta 1-pyrroline-5-carboxylate dehydrogenase: putA_1, putA_2.
* L-erythro-4-Hydroxyglutamate <=> L-1-Pyrroline-3-hydroxy-5-carboxylate. L-1-Pyrroline-3-hydroxy-5-carboxylate + NADP+ + 2 H2O <=> L-erythro-4-Hydroxyglutamate + NADPH + H+ (R04445, EC 1.2.1.88). Catalysed by RHH-type transcriptional regulator, proline utilization regulon repressor / proline dehydrogenase / delta 1-pyrroline-5-carboxylate dehydrogenase: putA_1, putA_2.
* L-erythro-4-Hydroxyglutamate <=> L-4-Hydroxyglutamate semialdehyde. L-erythro-4-Hydroxyglutamate + NADH + H+ <=> L-4-Hydroxyglutamate semialdehyde + NAD+ + H2O (R05051, EC 1.2.1.88). Catalysed by RHH-type transcriptional regulator, proline utilization regulon repressor / proline dehydrogenase / delta 1-pyrroline-5-carboxylate dehydrogenase: putA_1, putA_2.
* Glyoxylate <=> Glycolate. Glycolate + Acceptor <=> Glyoxylate + Reduced acceptor (R00476, EC 1.1.99.14). Catalysed by glycolate dehydrogenase FAD-linked subunit: USB125703_00808.
* Glycine <=> L-Threonine. L-Threonine <=> Glycine + Acetaldehyde (R00751, EC 4.1.2.48). Catalysed by threonine aldolase: ltaE (USB125703_00469).
* Ammonia <=> Carbamoyl phosphate. ATP + Ammonia + HCO3- <=> ADP + Carbamoyl phosphate + H2O (R00150, EC 2.7.2.2). Catalysed by carbamate kinase: arcC2 (USB125703_00014).
* Pyruvate <=> (S)-Lactate. (S)-Lactate + 2 Ferricytochrome c <=> Pyruvate + 2 Ferrocytochrome c + 2 H+ (R00196, EC 1.1.2.3). Catalysed by L-lactate dehydrogenase (cytochrome): lldD (USB125703_00938).
* Acetate <=> Acetyl adenylate. ATP + Acetate <=> Diphosphate + Acetyl adenylate (R00316, EC 6.2.1.1). Catalysed by acetyl-CoA synthetase: acsA_1, acsA_3.
* Acetyl adenylate <=> Acetyl-CoA. Acetyl adenylate + CoA <=> AMP + Acetyl-CoA (R00236, EC 6.2.1.1). Catalysed by acetyl-CoA synthetase: acsA_1, acsA_3.
* Acetaldehyde <=> Acetate. Acetaldehyde + NAD+ + H2O <=> Acetate + NADH + H+ (R00710, EC 1.2.1.3). Catalysed by aldehyde dehydrogenase (NAD+): alkH.
* Acetaldehyde <=> Acetate. Acetaldehyde + NADP+ + H2O <=> Acetate + NADPH + H+ (R00711, EC 1.2.1.-). Catalysed by aldehyde dehydrogenase: thcA (USB125703_01829).
* Pyruvate <=> Acetyl-CoA. Pyruvate + CoA + NAD+ <=> Acetyl-CoA + CO2 + NADH + H+ (R00209, EC 1.2.1.104). Catalysed by pyruvate dehydrogenase E1 component: aceE (USB125703_01679); dihydrolipoyl dehydrogenase: lpd; pyruvate dehydrogenase E2 component (dihydrolipoyllysine-residue acetyltransferase): aceF (USB125703_01711).
* Pyruvate <=> (S)-Lactate. (S)-Lactate + NAD+ <=> Pyruvate + NADH + H+ (R00703, EC 1.1.1.27). Catalysed by L-lactate dehydrogenase: ldh2 (USB125703_00805).
* Pyruvate <=> L-Cysteine. L-Cysteine + H2O <=> Hydrogen sulfide + Pyruvate + Ammonia (R00782, EC 4.4.1.28). Catalysed by L-cysteine desulfidase: sbnA.
* L-Cysteate <=> 3-Sulfopyruvate. L-Cysteate + 2-Oxoglutarate <=> 3-Sulfopyruvate + L-Glutamate (R02433, EC 2.6.1.1). Catalysed by aspartate aminotransferase: USB125703_00906.
* D-Alanine <=> D-Alanyl-D-alanine. ATP + 2 D-Alanine <=> ADP + Orthophosphate + D-Alanyl-D-alanine (R01150, EC 6.3.2.4). Catalysed by D-alanine-D-alanine ligase: ddlB (USB125703_00721), ddl (USB125703_01186).
* Pyruvate <=> Mercaptopyruvate. Mercaptopyruvate + Thioredoxin <=> Hydrogen sulfide + Pyruvate + Thioredoxin disulfide (R03105, EC 2.8.1.2). Catalysed by thiosulfate/3-mercaptopyruvate sulfurtransferase: sseA (USB125703_01747).
* 3-Sulfinylpyruvate <=> 3-Sulfino-L-alanine. 3-Sulfino-L-alanine + 2-Oxoglutarate <=> 3-Sulfinylpyruvate + L-Glutamate (R02619, EC 2.6.1.1). Catalysed by aspartate aminotransferase: USB125703_00906.
* L-Cysteine + [Enzyme]-cysteine <=> [Enzyme]-S-sulfanylcysteine. [Enzyme]-cysteine + L-Cysteine <=> [Enzyme]-S-sulfanylcysteine + L-Alanine (R07460, EC 2.8.1.7). Catalysed by cysteine desulfurase: iscS (USB125703_00185).
* 3-Sulfino-L-alanine <=> Hypotaurine. 3-Sulfino-L-alanine <=> Hypotaurine + CO2 (R02466, EC 4.1.1.15). Catalysed by glutamate decarboxylase: gadB.
* Taurine <=> L-Cysteate. L-Cysteate <=> Taurine + CO2 (R01682, EC 4.1.1.15). Catalysed by glutamate decarboxylase: gadB.
* Mercaptopyruvate <=> L-Cysteine. L-Cysteine + 2-Oxoglutarate <=> Mercaptopyruvate + Glutamate (R00896, EC 2.6.1.1). Catalysed by aspartate aminotransferase: USB125703_00906.
* Phosphoenolpyruvate <=> Pyruvate. Nucleoside triphosphate + Pyruvate <=> NDP + Phosphoenolpyruvate (R02320, EC 2.7.1.40). Catalysed by pyruvate kinase: pyk_1, pyk_2.
* 2-Oxoglutarate <=> Succinyl-CoA. 2-Oxoglutarate + CoA + NAD+ <=> Succinyl-CoA + CO2 + NADH + H+ (R08549, EC 1.2.1.105). Catalysed by dihydrolipoyl dehydrogenase: lpd; multifunctional 2-oxoglutarate metabolism enzyme: kgd.
* D-Glutamate <=> D-Glutamine. D-Glutamine + H2O <=> D-Glutamate + Ammonia (R01579, EC 3.5.1.2). Catalysed by phosphoribosylformylglycinamidine synthase subunit PurQ / glutaminase: purQ.
* Succinate semialdehyde <=> 2,4-Dihydroxyhept-2-enedioate. Succinate semialdehyde + Pyruvate <=> 2,4-Dihydroxyhept-2-enedioate (R01647, EC 4.1.2.52). Catalysed by 4-hydroxy-2-oxoheptanedioate aldolase: hpcH (USB125703_00509).
* (S)-Methylmalonate semialdehyde <=> Methylmalonate. (S)-Methylmalonate semialdehyde + NAD+ + H2O <=> Methylmalonate + NADH + H+ (R03869, EC 1.2.1.3). Catalysed by aldehyde dehydrogenase (NAD+): alkH.
* (S)-Methylmalonate semialdehyde <=> L-3-Aminoisobutanoate. L-3-Aminoisobutanoate + 2-Oxoglutarate <=> (S)-Methylmalonate semialdehyde + L-Glutamate (R04188, EC 2.6.1.22). Catalysed by 4-aminobutyrate aminotransferase / (S)-3-amino-2-methylpropionate transaminase / 5-aminovalerate transaminase: gabT.
* 2-Methylpropanoyl-CoA <=> [Dihydrolipoyllysine-residue (2-methylpropanoyl)transferase] S-(2-methylpropanoyl)dihydrolipoyllysine. 2-Methylpropanoyl-CoA + Enzyme N6-(dihydrolipoyl)lysine <=> CoA + [Dihydrolipoyllysine-residue (2-methylpropanoyl)transferase] S-(2-methylpropanoyl)dihydrolipoyllysine (R02662, EC 2.3.1.168). Catalysed by 2-oxoisovalerate dehydrogenase E2 component (dihydrolipoyl transacylase): pdhC, bkdC.
* 2-Phenylacetamide <=> Phenylacetic acid. 2-Phenylacetamide + H2O <=> Phenylacetic acid + Ammonia (R02540, EC 3.5.1.4). Catalysed by amidase: fmdA (USB125703_00766), amiB2 (USB125703_01551).
* Itaconate <=> Itaconyl-CoA. ATP + Itaconate + CoA <=> ADP + Orthophosphate + Itaconyl-CoA (R02404, EC 6.2.1.5). Catalysed by succinyl-CoA synthetase alpha subunit: sucD; succinyl-CoA synthetase beta subunit: sucC.
* GTP <=> Guanosine 3'-diphosphate 5'-triphosphate. ATP + GTP <=> AMP + Guanosine 3'-diphosphate 5'-triphosphate (R00429, EC 2.7.6.5). Catalysed by GTP diphosphokinase / guanosine-3',5'-bis(diphosphate) 3'-diphosphatase: relA (USB125703_01768).
* Guanosine 3'-diphosphate 5'-triphosphate <=> Guanosine 3',5'-bis(diphosphate). Guanosine 3'-diphosphate 5'-triphosphate + H2O <=> Guanosine 3',5'-bis(diphosphate) + Orthophosphate (R03409, EC 3.6.1.11, 3.6.1.40). Catalysed by exopolyphosphatase / guanosine-5'-triphosphate,3'-diphosphate pyrophosphatase: ppx (USB125703_00521).
* Guanosine 3',5'-bis(diphosphate) <=> GDP. Guanosine 3',5'-bis(diphosphate) + H2O <=> GDP + Diphosphate (R00336, EC 3.1.7.2). Catalysed by GTP diphosphokinase / guanosine-3',5'-bis(diphosphate) 3'-diphosphatase: relA.
* GDP <=> GTP. GTP + Pyruvate <=> GDP + Phosphoenolpyruvate (R00430, EC 2.7.1.40). Catalysed by pyruvate kinase: pyk_1, pyk_2.
* Guanine <=> GMP. GMP + Diphosphate <=> Guanine + 5-Phospho-alpha-D-ribose 1-diphosphate (R01229, EC 2.4.2.8). Catalysed by hypoxanthine phosphoribosyltransferase: hpt (USB125703_00540).
* Xanthine <=> Xanthosine 5'-phosphate. Xanthosine 5'-phosphate + Diphosphate <=> Xanthine + 5-Phospho-alpha-D-ribose 1-diphosphate (R02142, EC 2.4.2.8). Catalysed by hypoxanthine phosphoribosyltransferase: hpt.
* Xanthosine 5'-phosphate <=> Xanthosine. Xanthosine 5'-phosphate + H2O <=> Xanthosine + Orthophosphate (R02719, EC 3.1.3.5). Catalysed by 5'-nucleotidase: yhcR.
* Xanthosine <=> Xanthine. Xanthosine + Orthophosphate <=> Xanthine + alpha-D-Ribose 1-phosphate (R02297, EC 2.4.2.1). Catalysed by purine-nucleoside phosphorylase: punA.
* dGTP <=> dGMP. dGTP + H2O <=> dGMP + Diphosphate (R01855, EC 3.6.1.-). Catalysed by XTP/dITP diphosphohydrolase: USB125703_01506.
* dGTP <=> Deoxyguanosine. dGTP + H2O <=> Deoxyguanosine + Triphosphate (R01856, EC 3.1.5.1). Catalysed by dGTPase: dgt (USB125703_01652).
* Deoxyguanosine <=> dGMP. dGMP + H2O <=> Deoxyguanosine + Orthophosphate (R01968, EC 3.1.3.5). Catalysed by 5'-nucleotidase: yhcR.
* Deoxyguanosine <=> Guanine. Deoxyguanosine + Orthophosphate <=> Guanine + 2-Deoxy-D-ribose 1-phosphate (R01969, EC 2.4.2.1). Catalysed by purine-nucleoside phosphorylase: punA.
* Tetrahydrofolate <=> 10-Formyltetrahydrofolate. 10-Formyltetrahydrofolate + H2O <=> Formate + Tetrahydrofolate (R00944, EC 3.5.1.10). Catalysed by formyltetrahydrofolate deformylase: purU_1 (USB125703_00340), purU_2 (USB125703_00470).
* Folinic acid <=> 5,10-Methenyltetrahydrofolate. ATP + Folinic acid + H+ <=> ADP + Orthophosphate + 5,10-Methenyltetrahydrofolate (R02301, EC 6.3.3.2). Catalysed by 5-formyltetrahydrofolate cyclo-ligase: USB125703_00258.
* Tetrahydrofolate <=> 10-Formyltetrahydrofolate. L-Methionyl-tRNA + 10-Formyltetrahydrofolate <=> Tetrahydrofolate + N-Formylmethionyl-tRNA (R03940, EC 2.1.2.9). Catalysed by methionyl-tRNA formyltransferase: fmt (USB125703_01800).
* Tetrahydrofolate <=> 5,10-Methenyltetrahydrofolate. 5'-Phosphoribosylglycinamide + 5,10-Methenyltetrahydrofolate + H2O <=> 5'-Phosphoribosyl-N-formylglycinamide + Tetrahydrofolate (R04326, EC 2.1.2.2). Catalysed by phosphoribosylglycinamide formyltransferase 1: purN.
* L-Methionine <=> Methanethiol. O-Acetyl-L-homoserine + Methanethiol <=> L-Methionine + Acetate (R00651, EC 2.5.1.49). Catalysed by O-acetylhomoserine (thiol)-lyase: megL (USB125703_01547).
* Thiosulfate <=> Sulfite. Thiosulfate + Cyanide ion <=> Sulfite + Thiocyanate (R01931, EC 2.8.1.1). Catalysed by thiosulfate/3-mercaptopyruvate sulfurtransferase: sseA.
* Adenylyl sulfate <=> P1,P4-Bis(5'-adenosyl)tetraphosphate. Adenylyl sulfate + ATP <=> Sulfate + P1,P4-Bis(5'-adenosyl)tetraphosphate (R01618, EC 2.7.7.53). Catalysed by ATP adenylyltransferase: USB125703_01757.
* Adenosine <=> Adenine. Adenosine + Orthophosphate <=> Adenine + alpha-D-Ribose 1-phosphate (R01561, EC 2.4.2.1). Catalysed by purine-nucleoside phosphorylase: punA.
* AMP <=> Adenine. AMP + Diphosphate <=> Adenine + 5-Phospho-alpha-D-ribose 1-diphosphate (R00190, EC 2.4.2.7). Catalysed by adenine phosphoribosyltransferase: apt (USB125703_01682).
* P1,P4-Bis(5'-adenosyl)tetraphosphate <=> ADP. ADP + ATP <=> Orthophosphate + P1,P4-Bis(5'-adenosyl)tetraphosphate (R00126, EC 2.7.7.53). Catalysed by ATP adenylyltransferase: USB125703_01757.
* dATP <=> dADP. dATP + Pyruvate <=> dADP + Phosphoenolpyruvate (R01138, EC 2.7.1.40). Catalysed by pyruvate kinase: pyk_1, pyk_2.
* dADP <=> dAMP. ATP + dAMP <=> ADP + dADP (R01547, EC 2.7.4.3). Catalysed by adenylate kinase: adk.
* dAMP <=> Deoxyadenosine. dAMP + H2O <=> Deoxyadenosine + Orthophosphate (R02088, EC 3.1.3.5). Catalysed by 5'-nucleotidase: yhcR.
* Deoxyadenosine <=> Deoxyinosine. Deoxyadenosine + H2O <=> Deoxyinosine + Ammonia (R02556, EC 3.5.4.4). Catalysed by adenosine deaminase: add.
* Deoxyadenosine <=> Adenine. Deoxyadenosine + Orthophosphate <=> Adenine + 2-Deoxy-D-ribose 1-phosphate (R02557, EC 2.4.2.1). Catalysed by purine-nucleoside phosphorylase: punA.
* Methanesulfonic acid <=> Sulfite. Methanesulfonic acid + Reduced FMN + Oxygen <=> FMN + Sulfite + H2O + Formaldehyde (R10206, EC 1.14.14.34, 1.14.14.5). Catalysed by FMN reductase: msuE (USB125703_00982).
* 1-(5'-Phosphoribosyl)-5-amino-4-imidazolecarboxamide <=> 5-Amino-4-imidazolecarboxyamide. 1-(5'-Phosphoribosyl)-5-amino-4-imidazolecarboxamide + Diphosphate <=> 5-Amino-4-imidazolecarboxyamide + 5-Phospho-alpha-D-ribose 1-diphosphate (R04378, EC 2.4.2.7). Catalysed by adenine phosphoribosyltransferase: apt.
* Hypoxanthine <=> Deoxyinosine. Deoxyinosine + Orthophosphate <=> Hypoxanthine + 2-Deoxy-D-ribose 1-phosphate (R02748, EC 2.4.2.1). Catalysed by purine-nucleoside phosphorylase: punA.
* IMP <=> Hypoxanthine. IMP + Diphosphate <=> Hypoxanthine + 5-Phospho-alpha-D-ribose 1-diphosphate (R01132, EC 2.4.2.8). Catalysed by hypoxanthine phosphoribosyltransferase: hpt.
* IMP <=> GMP. IMP + Ammonia + NADP+ <=> GMP + NADPH + H+ (R01134, EC 1.7.1.7). Catalysed by GMP reductase: guaB1 (USB125703_01541).
* Dimethylallyl diphosphate <=> tRNA containing 6-isopentenyladenosine. Dimethylallyl diphosphate + tRNA adenine <=> Diphosphate + tRNA containing 6-isopentenyladenosine (R01122, EC 2.5.1.75). Catalysed by tRNA dimethylallyltransferase: miaA (USB125703_02124).
* 3-Methyl-2-oxobutanoic acid <=> [Dihydrolipoyllysine-residue (2-methylpropanoyl)transferase] S-(2-methylpropanoyl)dihydrolipoyllysine. 3-Methyl-2-oxobutanoic acid + Enzyme N6-(lipoyl)lysine <=> [Dihydrolipoyllysine-residue (2-methylpropanoyl)transferase] S-(2-methylpropanoyl)dihydrolipoyllysine + CO2 (R01701, EC 1.2.4.4). Catalysed by 2-oxoisovalerate dehydrogenase E1 component subunit alpha: bkdA_1, bkdA_2; 2-oxoisovalerate dehydrogenase E1 component subunit beta: bkdB_1, bkdB_2.
* 2-Oxobutanoate <=> 2-(alpha-Hydroxypropyl)thiamine diphosphate. 2-Oxobutanoate + Thiamin diphosphate <=> 2-(alpha-Hydroxypropyl)thiamine diphosphate + CO2 (R10996, EC 1.2.4.4). Catalysed by 2-oxoisovalerate dehydrogenase E1 component subunit alpha: bkdA_1, bkdA_2; 2-oxoisovalerate dehydrogenase E1 component subunit beta: bkdB_1, bkdB_2.
* 2-(alpha-Hydroxypropyl)thiamine diphosphate <=> Enzyme N6-(S-propyldihydrolipoyl)lysine. 2-(alpha-Hydroxypropyl)thiamine diphosphate + Enzyme N6-(lipoyl)lysine <=> Enzyme N6-(S-propyldihydrolipoyl)lysine + Thiamin diphosphate (R10997, EC 1.2.4.4). Catalysed by 2-oxoisovalerate dehydrogenase E1 component subunit alpha: bkdA_1, bkdA_2; 2-oxoisovalerate dehydrogenase E1 component subunit beta: bkdB_1, bkdB_2.
* (S)-3-Methyl-2-oxopentanoic acid <=> [Dihydrolipoyllysine-residue (2-methylpropanoyl)transferase] S-(2-methylbutanoyl)dihydrolipoyllysine. (S)-3-Methyl-2-oxopentanoic acid + Enzyme N6-(lipoyl)lysine <=> [Dihydrolipoyllysine-residue (2-methylpropanoyl)transferase] S-(2-methylbutanoyl)dihydrolipoyllysine + CO2 (R04225, EC 1.2.4.4). Catalysed by 2-oxoisovalerate dehydrogenase E1 component subunit alpha: bkdA_1, bkdA_2; 2-oxoisovalerate dehydrogenase E1 component subunit beta: bkdB_1, bkdB_2.
* (S)-2-Methylbutanoyl-CoA <=> [Dihydrolipoyllysine-residue (2-methylpropanoyl)transferase] S-(2-methylbutanoyl)dihydrolipoyllysine. (S)-2-Methylbutanoyl-CoA + Enzyme N6-(dihydrolipoyl)lysine <=> CoA + [Dihydrolipoyllysine-residue (2-methylpropanoyl)transferase] S-(2-methylbutanoyl)dihydrolipoyllysine (R03174, EC 2.3.1.168). Catalysed by 2-oxoisovalerate dehydrogenase E2 component (dihydrolipoyl transacylase): pdhC, bkdC.
* D-Fructose <=> D-Fructose 6-phosphate. ATP + D-Fructose <=> ADP + D-Fructose 6-phosphate (R00760, EC 2.7.1.4). Catalysed by fructokinase: hldE (USB125703_00804).
* D-Fructose 1-phosphate <=> Glycerone phosphate. D-Fructose 1-phosphate <=> Glycerone phosphate + D-Glyceraldehyde (R02568, EC 4.1.2.13). Catalysed by fructose-bisphosphate aldolase, class II: fba.
* D-Fructose 1-phosphate <=> D-Fructose 1,6-bisphosphate. ATP + D-Fructose 1-phosphate <=> ADP + D-Fructose 1,6-bisphosphate (R13203, EC 2.7.1.56). Catalysed by 1-phosphofructokinase: lacC_1 (USB125703_00506), lacC_2 (USB125703_00919).
* D-Fructose <=> D-Fructose 1-phosphate. Protein N(pi)-phospho-L-histidine + D-Fructose <=> Protein histidine + D-Fructose 1-phosphate (R03232, EC 2.7.1.202). Catalysed by fructose PTS system EIIBC or EIIC component: fruA (USB125703_00505).
* beta-D-Glucose <=> beta-D-Glucose 6-phosphate. Polyphosphate + beta-D-Glucose <=> Polyphosphate + beta-D-Glucose 6-phosphate (R02187, EC 2.7.1.63). Catalysed by polyphosphate glucokinase: ppgK.
* CTP <=> CMP. CTP + H2O <=> CMP + Diphosphate (R00515, EC 3.6.1.-). Catalysed by nucleoside triphosphate pyrophosphatase: USB125703_01023.
* CMP <=> Cytidine. CMP + H2O <=> Cytidine + Orthophosphate (R00511, EC 3.1.3.5). Catalysed by 5'-nucleotidase: yhcR.
* Cytidine <=> Uridine. Cytidine + H2O <=> Uridine + Ammonia (R01878, EC 3.5.4.5). Catalysed by cytidine deaminase: cdd (USB125703_01008).
* CDP <=> CMP. ATP + CMP <=> ADP + CDP (R00512, EC 2.7.4.25). Catalysed by CMP/dCMP kinase: cmk (USB125703_02073).
* dCTP <=> dUTP. dCTP + H2O <=> dUTP + Ammonia (R02325, EC 3.5.4.13). Catalysed by dCTP deaminase: dcd (USB125703_00655).
* dUDP <=> dUMP. ATP + dUMP <=> ADP + dUDP (R02098, EC 2.7.4.9). Catalysed by dTMP kinase: tmk.
* Cadaverine <=> 5-Aminopentanal. Cadaverine + H2O + Oxygen <=> 5-Aminopentanal + Ammonia + Hydrogen peroxide (R06740, EC 1.4.3.21). Catalysed by primary-amine oxidase: USB125703_00493.
* L-Serine <=> Dehydroalanine. L-Serine <=> Dehydroalanine + H2O (R00590, EC 4.3.1.17). Catalysed by L-serine dehydratase: sdaA.
* L-Serine <=> 5,10-Methylenetetrahydromethanopterin. L-Serine + 5,6,7,8-Tetrahydromethanopterin <=> 5,10-Methylenetetrahydromethanopterin + Glycine + H2O (R09099, EC 2.1.2.1). Catalysed by glycine hydroxymethyltransferase: glyA1.
* Chitobiose <=> N-Acetyl-D-glucosamine. Chitobiose + H2O <=> 2 N-Acetyl-D-glucosamine (R00022, EC 3.2.1.52). Catalysed by hexosaminidase: strH.
* Uroporphyrinogen I <=> Coproporphyrinogen I. Uroporphyrinogen I <=> Coproporphyrinogen I + 4 CO2 (R04972, EC 4.1.1.37). Catalysed by uroporphyrinogen decarboxylase: hemE.
* Heme <=> Heme O. Heme + H2O + trans,trans-Farnesyl diphosphate <=> Heme O + Diphosphate (R07411, EC 2.5.1.141). Catalysed by heme o synthase: ctaB (USB125703_01861).
* Heme O <=> Heme A. Heme O + H2O + 2 Acceptor <=> Heme A + 2 Reduced acceptor (R07412, EC 1.17.99.9). Catalysed by heme a synthase: ctaA (USB125703_01864).
* Hydroxyproline <=> L-1-Pyrroline-3-hydroxy-5-carboxylate. Hydroxyproline + NAD+ <=> L-1-Pyrroline-3-hydroxy-5-carboxylate + NADH + H+ (R03291, EC 1.5.1.2). Catalysed by pyrroline-5-carboxylate reductase: proC.
* Hydroxyproline <=> L-1-Pyrroline-3-hydroxy-5-carboxylate. Hydroxyproline + NADP+ <=> L-1-Pyrroline-3-hydroxy-5-carboxylate + NADPH + H+ (R03293, EC 1.5.1.2). Catalysed by pyrroline-5-carboxylate reductase: proC.
* L-Proline <=> D-Proline (R01255, EC 5.1.1.4). Catalysed by proline racemase: USB125703_00472.
* alpha-D-Ribose 1-phosphate <=> D-Ribose 5-phosphate (R01057, EC 5.4.2.2). Catalysed by phosphoglucomutase: pgm.
* UMP <=> UTP. UTP + H2O <=> UMP + Diphosphate (R00662, EC 3.6.1.-). Catalysed by nucleoside triphosphate pyrophosphatase: USB125703_01023.
* UMP <=> Uridine. UMP + H2O <=> Uridine + Orthophosphate (R00963, EC 3.1.3.5). Catalysed by 5'-nucleotidase: yhcR.
* UMP <=> Uracil. UMP + Diphosphate <=> Uracil + 5-Phospho-alpha-D-ribose 1-diphosphate (R00966, EC 2.4.2.9). Catalysed by uracil phosphoribosyltransferase: upp (USB125703_00852); pyrimidine operon attenuation protein / uracil phosphoribosyltransferase: pyrR (USB125703_01788).
* Thiamin diphosphate <=> Thiamin monophosphate. Thiamin diphosphate + H2O <=> Thiamin monophosphate + Orthophosphate (R00615, EC 3.6.1.-). Catalysed by ribosome biogenesis GTPase / thiamine phosphate phosphatase: rsgA.
* Thiamin diphosphate <=> Thiamin triphosphate. Thiamin diphosphate + ADP <=> Thiamin triphosphate + AMP (R11319, EC 2.7.4.3). Catalysed by adenylate kinase: adk.
* Inositol 1-phosphate <=> myo-Inositol. Inositol 1-phosphate + H2O <=> myo-Inositol + Orthophosphate (R01185, EC 3.1.3.25). Catalysed by myo-inositol-1(or 4)-monophosphatase: suhB.
* 2-Polyprenyl-6-methoxy-1,4-benzoquinone <=> 2-Polyprenyl-3-methyl-6-methoxy-1,4-benzoquinone. 2-Polyprenyl-6-methoxy-1,4-benzoquinone + S-Adenosyl-L-methionine <=> 2-Polyprenyl-3-methyl-6-methoxy-1,4-benzoquinone + S-Adenosyl-L-homocysteine (R08774). Catalysed by demethylmenaquinone methyltransferase / 2-methoxy-6-polyprenyl-1,4-benzoquinol methylase: menG_2.
* Links Ubiquinol and Ubiquinone. 2 Ubiquinol + Oxygen + 4 H+ <=> 2 Ubiquinone + 2 H2O + 4 H+ (R11325, EC 7.1.1.7). Catalysed by cytochrome bd ubiquinol oxidase subunit I: cydA (USB125703_00031); cytochrome bd ubiquinol oxidase subunit II: cydB (USB125703_00030).
* meso-2,6-Diaminoheptanedioate <=> UDP-N-acetylmuramoyl-L-alanyl-gamma-D-glutamyl-meso-2,6-diaminopimelate. ATP + UDP-N-acetylmuramoyl-L-alanyl-D-glutamate + meso-2,6-Diaminoheptanedioate <=> ADP + Orthophosphate + UDP-N-acetylmuramoyl-L-alanyl-gamma-D-glutamyl-meso-2,6-diaminopimelate (R02788, EC 6.3.2.13). Catalysed by UDP-N-acetylmuramoyl-L-alanyl-D-glutamate--2,6-diaminopimelate ligase: murE (USB125703_02010).
* UDP-N-acetylmuramoyl-L-alanyl-gamma-D-glutamyl-meso-2,6-diaminopimelate <=> UDP-N-acetylmuramoyl-L-alanyl-D-glutamyl-6-carboxy-L-lysyl-D-alanyl-D-alanine. ATP + UDP-N-acetylmuramoyl-L-alanyl-gamma-D-glutamyl-meso-2,6-diaminopimelate + D-Alanyl-D-alanine <=> ADP + Orthophosphate + UDP-N-acetylmuramoyl-L-alanyl-D-glutamyl-6-carboxy-L-lysyl-D-alanyl-D-alanine (R04617, EC 6.3.2.10). Catalysed by UDP-N-acetylmuramoyl-tripeptide--D-alanyl-D-alanine ligase: murF_2 (USB125703_02009).
* UDP-N-acetylmuramoyl-L-alanyl-D-glutamyl-6-carboxy-L-lysyl-D-alanyl-D-alanine <=> Undecaprenyl-diphospho-N-acetylmuramoyl-L-alanyl-D-glutamyl-meso-2,6-diaminopimeloyl-D-alanyl-D-alanine. UDP-N-acetylmuramoyl-L-alanyl-D-glutamyl-6-carboxy-L-lysyl-D-alanyl-D-alanine + di-trans,poly-cis-Undecaprenyl phosphate <=> UMP + Undecaprenyl-diphospho-N-acetylmuramoyl-L-alanyl-D-glutamyl-meso-2,6-diaminopimeloyl-D-alanyl-D-alanine (R05630, EC 2.7.8.13). Catalysed by phospho-N-acetylmuramoyl-pentapeptide-transferase: mraY (USB125703_02008).
* Undecaprenyl-diphospho-N-acetylmuramoyl-L-alanyl-D-glutamyl-meso-2,6-diaminopimeloyl-D-alanyl-D-alanine <=> Undecaprenyl-diphospho-N-acetylmuramoyl-(N-acetylglucosamine)-L-alanyl-D-glutamyl-meso-2,6-diaminopimeloyl-D-alanyl-D-alanine. Undecaprenyl-diphospho-N-acetylmuramoyl-L-alanyl-D-glutamyl-meso-2,6-diaminopimeloyl-D-alanyl-D-alanine + UDP-N-acetyl-alpha-D-glucosamine <=> Undecaprenyl-diphospho-N-acetylmuramoyl-(N-acetylglucosamine)-L-alanyl-D-glutamyl-meso-2,6-diaminopimeloyl-D-alanyl-D-alanine + UDP (R05032, EC 2.4.1.227). Catalysed by UDP-N-acetylglucosamine--N-acetylmuramyl-(pentapeptide) pyrophosphoryl-undecaprenol N-acetylglucosamine transferase: murG_2 (USB125703_02005).
* D-Glucuronolactone <=> D-Glucarate. D-Glucuronolactone + NAD+ + 2 H2O <=> D-Glucarate + NADH + H+ (R02957, EC 1.2.1.3). Catalysed by aldehyde dehydrogenase (NAD+): alkH.
* O-Succinyl-L-homoserine <=> 2-Oxobutanoate. O-Succinyl-L-homoserine + H2O <=> 2-Oxobutanoate + Succinate + Ammonia (R00999, EC 2.5.1.48). Catalysed by cystathionine gamma-synthase: metB.
* O-Succinyl-L-homoserine <=> L-Homocysteine. O-Succinyl-L-homoserine + Hydrogen sulfide <=> L-Homocysteine + Succinate (R01288, EC 2.5.1.48). Catalysed by cystathionine gamma-synthase: metB.
* Indole-3-acetaldehyde <=> Indole-3-acetate. Indole-3-acetaldehyde + NAD+ + H2O <=> Indole-3-acetate + NADH + H+ (R02678, EC 1.2.1.3). Catalysed by aldehyde dehydrogenase (NAD+): alkH.
* (Indol-3-yl)acetamide <=> Indole-3-acetate. (Indol-3-yl)acetamide + H2O <=> Indole-3-acetate + Ammonia (R03096, EC 3.5.1.4). Catalysed by amidase: fmdA, amiB2.
